Methane metabolism in Bacteroides sp. CAG:530 (metagenomic species pangenome msp_0190)
Subsystem of Gut microbiome atlas model msp_0190, a genome-scale metabolic model of Bacteroides sp. CAG:530 (metagenomic species pangenome msp_0190). It holds 5 reactions.
The model file names no subsystems; reactions are grouped by the subsystem or pathway that their identifiers have in BiGG, VMH, KEGG or MetaCyc, so a group may be only a fragment of its pathway.

1. Hydrogen:(acceptor) oxidoreductase, EC 1.12.98.1
   Coenzyme F420 + H2 -> Reduced coenzyme F420  (cytosol)

2. rxn07849, EC 1.2.99.5
   H2O + Formylmethanofuran <-> Formate + Methanofuran  (cytosol)

3. ATP:D-fructose-6-phosphate 1-phosphotransferase, EC 2.7.1.11
   ATP + D-fructose-6-phosphate -> ADP + D-fructose-1,6-bisphosphate  (cytosol)

4. D-Fructose-1,6-bisphosphate 1-phosphohydrolase, EC 3.1.3.11
   H2O + D-fructose-1,6-bisphosphate -> Phosphate + H+ + D-fructose-6-phosphate  (cytosol)

5. D-Fructose-1,6-bisphosphate D-glyceraldehyde-3-phosphate-lyase, EC 4.1.2.13
   D-fructose-1,6-bisphosphate <-> Glycerone-phosphate + Glyceraldehyde3-phosphate  (cytosol)